Nucleotides and nucleic acids in Bacillus subtilis subsp. subtilis str. 168
Subsystem of Bacillus subtilis 168 iYO844; starch-helper test configuration (mifne/co-cultivation-metabolic-atlas), a genome-scale metabolic model of Bacillus subtilis subsp. subtilis str. 168. It holds 21 reactions and 15 genes.
The model file names no subsystems; reactions are grouped by the subsystem or pathway that their identifiers have in BiGG, VMH, KEGG or MetaCyc, so a group may be only a fragment of its pathway.

- ATP + Deoxycytidine → ADP + DCMP + H+ in the cytosol. Deoxycytidine kinase (EC 2.7.1.74, 2.7.1.145, 2.7.1.213), encoded by dck [BSU00140].
- ATP + Deoxyinosine → ADP + DIMP in the cytosol. Deoxyinosine kinase, encoded by dgk [BSU00150].
- GTP + NAD+ → GDP + H+ + NADP+ in the cytosol. NAD kinase  GTP (EC 2.7.1.23), encoded by ppnKA [BSU11610].
- DATP + NAD+ → DADP + H+ + NADP+ in the cytosol. NAD kinase  dATP (EC 2.7.1.23), encoded by ppnKA [BSU11610].
- DGTP + NAD+ → DGDP + H+ + NADP+ in the cytosol. NAD kinase  dGTP (EC 2.7.1.23), encoded by ppnKA [BSU11610].
- DCTP + NAD+ → DCDP + H+ + NADP+ in the cytosol. NAD kinase  dCTP (EC 2.7.1.23), encoded by ppnKA [BSU11610].
- DTTP + NAD+ → DTDP + H+ + NADP+ in the cytosol. NAD kinase  dTTP (EC 2.7.1.23), encoded by ppnKA [BSU11610].
- ATP + N2-Formyl-N1-(5-phospho-D-ribosyl)glycinamide + L-Glutamine + H2O → ADP + 2-(Formamido)-N1-(5-phospho-D-ribosyl)acetamidine + L-Glutamate + 2 H+ + Phosphate in the cytosol. Phosphoribosylformylglycinamidine synthase (EC 6.3.5.3), encoded by purL [BSU06480] and purQ [BSU06470] and purS [BSU06460].
- ATP + 2-(Formamido)-N1-(5-phospho-D-ribosyl)acetamidine → ADP + 5-amino-1-(5-phospho-D-ribosyl)imidazole + H+ + Phosphate in the cytosol. Phosphoribosylaminoimidazole synthetase (EC 6.3.3.1), encoded by purM [BSU06500].
- 2',3'-Cyclic AMP + H2O ⇌ 3 AMP + H+ in the cytosol. 2  3  cyclic nucleotide 2  phosphodiesterase  2  3  cyclc AMP (EC 3.1.4.16), encoded by yfkN [BSU07840].
- 3 AMP + H2O ⇌ Adenosine + Phosphate in the cytosol. 3  nucleotidase  3  AMP (EC 3.1.3.6), encoded by yfkN [BSU07840].
- 2',3'-Cyclic UMP + H2O ⇌ 3 UMP + H+ in the cytosol. 2  3  cyclic nucleotide 2  phosphodiesterase  2  3  cyclic UMP (EC 3.1.4.16), encoded by yfkN [BSU07840].
- 3 UMP + H2O ⇌ Phosphate + Uridine in the cytosol. 3  nucleotidase  3  UMP (EC 3.1.3.6), encoded by yfkN [BSU07840].
- 2',3'-Cyclic CMP + H2O ⇌ 3 CMP + H+ in the cytosol. 2  3  cyclic nucleotide 2  phosphodiesterase  2  3  cyclic CMP (EC 3.1.4.16), encoded by yfkN [BSU07840].
- 3 CMP + H2O ⇌ Cytidine + Phosphate in the cytosol. 3  nucleotidase  3  cMP (EC 3.1.3.6), encoded by yfkN [BSU07840].
- 2',3'-Cyclic GMP + H2O ⇌ Guanosine 3 phosphate + H+ in the cytosol. 2  3  cyclic nucleotide 2  phosphodiesterase  2  3   cyclic GMP (EC 3.1.4.16), encoded by yfkN [BSU07840].
- Guanosine 3 phosphate + H2O ⇌ Guanosine + Phosphate in the cytosol. 3  nucleotidase  guanosine 3  phosphate (EC 3.1.3.6), encoded by yfkN [BSU07840].
- ATP + DUMP ⇌ ADP + DUDP in the cytosol. Uridylate kinase (dUMP) (EC 2.7.4.13, 2.7.4.4, 2.7.4.9), encoded by tmk [BSU00280].
- ATP + DUMP → ADP + DUDP in the cytosol. Uridylate kinase (dUMP) (EC 2.7.4.13, 2.7.4.4, 2.7.4.9), encoded by cmk [BSU22890] or pyrH [BSU16510].
- 2 H2O + O2 + Urate → Allantoin + CO2 + Hydrogen peroxide in the cytosol. Uricase (EC 1.7.3.3), encoded by pucL [BSU32450] or pucM [BSU32460].
- H+ + Nebularine + Phosphate ⇌ Purine + Alpha-D-Ribose 1-phosphate in the cytosol. Purine nucleoside phosphorylase  nebularine (EC 2.4.2.1), encoded by pupG [BSU23490] or deoD [BSU19630].

Genes: dck, dgk, ppnKA, purM, purL, purQ, purS, yfkN, tmk, cmk, pyrH, pucL, pucM, pupG, deoD